allFastcore_output (diCenzo-GC/Tn-Core): Riboflavin metabolism
Organism: an organism or community that the file does not name
9 reactions and 7 genes.
The model file names no subsystems; reactions are grouped by the subsystem or pathway that their identifiers have in BiGG, VMH, KEGG or MetaCyc, so a group may be only a fragment of its pathway.

reaction | equation | compartment | EC | gene rule | PMID
5-amino-6-(5-phosphoribitylamino)uracil:NADP+ 1'-oxidoreductase | NADP + 5-Amino-6--5-phosphoribitylaminouracil <=> H+ + NADPH + 5-Amino-6--5-phosphoribosylaminouracil | cytosol | 1.1.1.193 | smc01772 | -
GTP 7,8-8,9-dihydrolase (pyrophosphate-forming) | 3 H2O + GTP => H+ + PPi + Formate + 2,5-Diamino-6-(5'-phosphoribosylamino)-4-pyrimidineone | cytosol | 3.5.4.25 | smc00008 | -
2,5-Diamino-6-hydroxy-4-(5-phosphoribosylamino)-pyrimidine | H+ + H2O + 2,5-Diamino-6-(5'-phosphoribosylamino)-4-pyrimidineone => NH3 + 5-Amino-6--5-phosphoribosylaminouracil | cytosol | 3.5.4.26 | (smc01772 and smc01772) or smc02414 | -
3,4-Dihydroxy-2-butanone 4-phosphate synthase | D-Ribulose5-phosphate => H+ + Formate + 3-4-dihydroxy-2-butanone4-phosphate | cytosol | 4.1.99.12 | smc00008 and smc00008 | -
6,7-Dimethyl-8-(1-D-ribityl)lumazine:6,7-dimethyl-8-(1-D-ribityl) | 4--1-D-Ribitylamino-5-aminouracil + 3-4-dihydroxy-2-butanone4-phosphate <=> H+ + 2 H2O + Phosphate + 6-7-Dimethyl-8--1-D-ribityllumazine | cytosol | 2.5.1.78 | smc01609 or smc01777 | -
6,7-Dimethyl-8-(1-D-ribityl)lumazine:6,7-dimethyl-8-(1-D-ribityl) | 2 6-7-Dimethyl-8--1-D-ribityllumazine => Riboflavin + 4--1-D-Ribitylamino-5-aminouracil | cytosol | 2.5.1.9 | smc01773 | -
ATP:riboflavin 5'-phosphotransferase | ATP + Riboflavin <=> ADP + FMN | cytosol | 2.7.1.26 | smc00909 and smc00909 | -
ATP:FMN adenylyltransferase | ATP + FMN => PPi + FAD | cytosol | 2.7.7.2 | smc00909 and smc00909 | -
pyrimidine phosphatase | H2O + 5-Amino-6--5-phosphoribitylaminouracil => H+ + Phosphate + 4--1-D-Ribitylamino-5-aminouracil | cytosol | 3.1.3.-, 3.1.3.104 | unknown gene | -

Genes: smc01772, smc00909, smc02414, smc00008, smc01609, smc01777, smc01773